# Cardiolipin Biosynthesis CL(22:5(4Z,7Z,10Z,13Z,16Z)/22:5(7Z,10Z,13Z,16Z,19Z)/22:6(4Z,7Z,10Z,13Z,16Z,19Z)/14:0) (SMP0255337)

Organism: Homo sapiens
Category: Metabolite Pathway / Metabolic

## Summary
Cardiolipin (CL) is an important component of the inner mitochondrial membrane where it constitutes about 20% of the total lipid composition. It is essential for the optimal function of numerous enzymes that are involved in mitochondrial energy metabolism (Wikipedia). Cardiolipin biosynthesis occurs mainly in the mitochondria, but there also exists an alternative synthesis route for CDP-diacylglycerol that takes place in the endoplasmic reticulum. This second route may supplement this pathway. All membrane-localized enzymes are coloured dark green in the image. First, dihydroxyacetone phosphate (or glycerone phosphate) from glycolysis is used by the cytosolic enzyme glycerol-3-phosphate dehydrogenase [NAD(+)] to synthesize sn-glycerol 3-phosphate. Second, the mitochondrial outer membrane enzyme glycerol-3-phosphate acyltransferase esterifies an acyl-group to the sn-1 position of sn-glycerol 3-phosphate to form 1-acyl-sn-glycerol 3-phosphate (lysophosphatidic acid or LPA). Third, the enzyme 1-acyl-sn-glycerol-3-phosphate acyltransferase converts LPA into phosphatidic acid (PA or 1,2-diacyl-sn-glycerol 3-phosphate) by esterifying an acyl-group to the sn-2 position of the glycerol backbone. PA is then transferred to the inner mitochondrial membrane to continue cardiolipin synthesis. Fourth, magnesium-dependent phosphatidate cytidylyltransferase catalyzes the conversion of PA into CDP-diacylglycerol. Fifth, CDP-diacylglycerol--glycerol-3-phosphate 3-phosphatidyltransferase synthesizes phosphatidylglycerophosphate (PGP). Sixth, phosphatidylglycerophosphatase and protein-tyrosine phosphatase dephosphorylates PGP to form phosphatidylglycerol (PG). Last, cardiolipin synthase catalyzes the synthesis of cardiolipin by transferring a phosphatidyl group from a second CDP-diacylglycerol to PG. It requires a divalent metal cation cofactor.

## References
PMID 16678169, PMID 21173190, PMID 22409430, PMID 16460752, PMID 24549054, PMID 7772607, PMID 14702039, PMID 17974005